One subsystem of Path2Models BMID000000141141, a genome-scale metabolic model of Agrobacterium radiobacter (strain K84 / ATCC BAA-868): 12 reactions and 17 genes.
The model assigns no subsystems; reactions are grouped by the KEGG pathway of their KEGG reaction, so a group may be only a fragment of its pathway. Arrows are two-way because the pipeline did not curate directions.

1. R05146, EC 2.3.1.-
   (KDO)2-(lauroyl)-lipid IVA + holo-[acyl-carrier protein] <=> a dodecanoyl-[acp] + (KDO)2-lipid IVA  (intracellular)
   Genes: Arad_2773 or MetaCyc_GHU8_2149_MONOMER

2. CMP-3-deoxy-D-manno-oct-2-ulosonate:(KDO)-lipid IVA 3-deoxy-D-manno-oct-2-ulosonate transferase, EC 2.4.99.13
   H(+) + CMP + (KDO)2-lipid IVA <=> (KDO)-lipid IVA + CMP-3-deoxy-D-manno-octulosonate  (intracellular)
   Genes: Arad_1090 or MetaCyc_GHU8_850_MONOMER

3. CTP:3-deoxy-D-manno-octulosonate cytidylyltransferase, EC 2.7.7.38
   H(+) + diphosphate(3-) + CMP-3-deoxy-D-manno-octulosonate <=> CTP(3-) + 3-deoxy-D-manno-octulosonate  (intracellular)
   Genes: Arad_0195 or MetaCyc_GHU8_156_MONOMER or MetaCyc_GHU8_1508_MONOMER

4. 3-Deoxy-D-manno-octulosonate-8-phosphate 8-phosphohydrolase, EC 3.1.3.45
   phosphate + 3-deoxy-D-manno-octulosonate <=> 8-phosphonato-3-deoxy-D-manno-oct-2-ulosonate(3-) + H2O  (intracellular)

5. phosphoenolpyruvate:D-arabinose-5-phosphate C-(1-carboxyvinyl)transferase (phosphate-hydrolysing, 2-carboxy-2-oxoethyl-forming), EC 2.5.1.55, 4.1.2.16
   D-arabinose 5-phosphate + H2O + phosphoenolpyruvate <=> 8-phosphonato-3-deoxy-D-manno-oct-2-ulosonate(3-) + phosphate  (intracellular)
   Genes: Arad_2242 or MetaCyc_GHU8_1734_MONOMER

6. CMP-3-deoxy-D-manno-oct-2-ulosonate:lipid IVA 3-deoxy-D-manno-oct-2-ulosonate transferase, EC 2.4.99.12
   H(+) + (KDO)-lipid IVA + CMP <=> lipid IVA(4-) + CMP-3-deoxy-D-manno-octulosonate  (intracellular)
   Genes: Arad_1090 or MetaCyc_GHU8_850_MONOMER

7. ATP:2,3,2',3'-tetrakis(3-hydroxytetradecanoyl)-D-glucosaminyl-beta-D-1,6-glucosaminyl-alpha-phosphate 4-O'-phosphotransferase, EC 2.7.1.130
   H(+) + lipid IVA(4-) + ADP <=> lipid A disaccharide + ATP  (intracellular)
   Genes: Arad_1092 or MetaCyc_GHU8_852_MONOMER

8. UDP-2,3-bis(3-hydroxytetradecanoyl)glucosamine:2,3-bis-(3-hydroxytetradecanoyl)-alpha-D-glucosaminyl-1-phosphate 2,3-bis(3-hydroxytetradecanoyl)-glucosaminyltransferase, EC 2.4.1.182
   H(+) + lipid A disaccharide + UDP <=> UDP-2,3-bis(3-hydroxytetradecanoyl)-D-glucosamine(2-) + lipid X(2-)  (intracellular)
   Genes: Arad_2234 or MetaCyc_GHU8_1729_MONOMER

9. UDP-2,3-bis[(3R)-3-hydroxymyristoyl]-alpha-D-glucosamine 2,3-bis[(3R)-3-hydroxymyristoyl]-beta-D-glucosaminyl 1-phosphate phosphohydrolase, EC 3.6.1.54
   2 H(+) + lipid X(2-) + UMP(2-) <=> UDP-2,3-bis(3-hydroxytetradecanoyl)-D-glucosamine(2-) + H2O  (intracellular)

10. (3R)-3-hydroxymyristoyl-[acyl-carrier protein]:UDP-3-O-[(3R)-3-hydroxymyristoyl]-alpha-D-glucosamine N-acetyltransferase, EC 2.3.1.191
   UDP-2,3-bis(3-hydroxytetradecanoyl)-D-glucosamine(2-) + holo-[acyl-carrier protein] <=> (3R)-3-Hydroxytetradecanoyl-[acyl-carrier protein] + UDP-3-O-[(3R)-3-hydroxytetradecanoyl]-D-glucosamine(1-)  (intracellular)
   Genes: Arad_2229

11. (R)-3-Hydroxytetradecanoly-[acyl-carrier-protein]:UDP-N-acetyl-glucosamine 3-O-(3-hydroxytetradecanoyl)transferase, EC 2.3.1.129
   UDP-3-O-[(3R)-3-hydroxytetradecanoyl]-N-acetyl-alpha-D-glucosamine + holo-[acyl-carrier protein] <=> (3R)-3-Hydroxytetradecanoyl-[acyl-carrier protein] + UDP-N-acetyl-alpha-D-glucosamine(2-)  (intracellular)
   Genes: Arad_2232

12. UDP-3-O-[(3R)-3-hydroxymyristoyl]-N-acetylglucosamine amidohydrolase, EC 3.5.1.108
   H2O + UDP-3-O-[(3R)-3-hydroxytetradecanoyl]-N-acetyl-alpha-D-glucosamine <=> UDP-3-O-[(3R)-3-hydroxytetradecanoyl]-D-glucosamine(1-) + acetate  (intracellular)
   Genes: Arad_2984 or MetaCyc_GHU8_2309_MONOMER

Subsystem: Lipopolysaccharide biosynthesis